1610491.6 (emmamglass/ProbioticsAndWomensHealth): Glycine, serine and threonine metabolism
Organism: Lampropedia cohaerens
23 reactions and 30 genes.
The model file names no subsystems; reactions are grouped by the subsystem or pathway that their identifiers have in BiGG, VMH, KEGG or MetaCyc, so a group may be only a fragment of its pathway.
Gene identifiers with a prefix, such as bph:Bphy_5971, appear to be sequence matches in KEGG and can belong to other species.

1. S-Aminomethyldihydrolipoylprotein:(6S)-Tetrahydrofolate Aminomethyltransferase (Ammonia-Forming) (rxn06600_c), EC 2.1.2.10
   S-Aminomethyldihydrolipoylprotein + Tetrahydrofolate <-> Dihydrolipolprotein + NH3 + 5-10-Methylenetetrahydrofolate  (cytosol)
   Genes: bph:Bphy_5971 or six:BSY16_5786 or age:AA314_08926

2. 5,10-Methylenetetrahydrofolate:glycine hydroxymethyltransferase (rxn38130_c), EC 2.1.2.1
   L-Serine + Tetrahydrofolate <-> Glycine + 5-10-Methylenetetrahydrofolate + H2O  (cytosol)
   Genes: aji:C0Z10_10315 or simp:C6571_01165

3. dihydrolipoylprotein:NAD+ oxidoreductase (rxn30386_c), EC 1.8.1.4
   NAD + Dihydrolipolprotein <-> Lipoylprotein + NADH + H+  (cytosol)
   Genes: oto:ADJ79_01705 or pcq:PcP3B5_36010 or ack:C380_10915 or pgm:PGRAT_22890

4. R09800 (rxn16641_c), EC 3.5.4.44
   Ectoine + H2O <-> (2S)-2-acetamido-4-aminobutanoate  (cytosol)
   Genes: bic:LMTR13_25715

5. N2-acetyl-L-2,4-diaminobutanoate amidohydrolase (rxn16642_c), EC 3.5.1.-, 3.5.1.125
   H2O + (2S)-2-acetamido-4-aminobutanoate <-> L-2,4-Diaminobutyrate + Acetate  (cytosol)
   Genes: daa:AKL17_0185

6. choline,reduced-ferredoxin:oxygen oxidoreductase (rxn32749_c), EC 1.14.15.7
   Choline + O2 + 2 H+ + 2 Reducedferredoxin <-> Betaine aldehyde + 2 H2O + 2 Oxidizedferredoxin  (cytosol)
   Genes: satk:SA2016_3793 or aav:Aave_2012

7. L-O-Phosphoserine phosphohydrolase (rxn30983_c), EC 3.1.3.3
   phosphoserine + H2O -> Phosphate + L-Serine  (cytosol)
   Genes: simp:C6571_17940

8. L-Serine Ammonia-Lyase (rxn32961_c), EC 4.2.1.13, 4.3.1.17, 4.3.1.19
   L-Serine -> NH3 + Pyruvate  (cytosol)
   Genes: aav:Aave_0929

9. Cdp-Diacylglycerol:L-Serine 3-Phosphatidyltransferase (rxn06044_c), EC 2.7.8.8
   L-Serine + CDP-diacylglycerol <-> CMP + H+ + ps_BS  (cytosol)
   Genes: hyr:BSY239_1625

10. Tryptophan Synthase (rxn33994_c), EC 4.2.1.20
   L-Serine + Indoleglycerol phosphate <-> H2O + L-Tryptophan + Glyceraldehyde3-phosphate  (cytosol)
   Genes: cke:B5M06_02035 or acra:BSY15_2628

11. 3Php Transaminase (rxn20630_c), EC 2.6.1.52
   2-Oxoglutarate + phosphoserine <-> 3-Phosphonooxypyruvate + L-Glutamate  (cytosol)
   Genes: aaa:Acav_1974

12. Phosphoglycerate Dehydrogenase (rxn31801_c), EC 1.1.1.95
   NAD + 3-Phosphoglycerate <-> NADH + H+ + 3-Phosphonooxypyruvate  (cytosol)
   Genes: oto:ADJ79_10740

13. ATP:L-homoserine O-phosphotransferase (rxn38153_c), EC 2.7.1.39
   ATP + L-Homoserine -> ADP + H+ + O-Phospho-L-homoserine  (cytosol)
   Genes: ack:C380_06870

14. O-Phospho-L-homoserine phospho-lyase (adding water) (rxn31088_c), EC 4.2.3.1, 4.2.99.2
   O-Phospho-L-homoserine + H2O -> L-Threonine + Phosphate  (cytosol)
   Genes: simp:C6571_12345

15. L-serine dehydratase (rxn30143_c), EC 4.3.1.19
   L-Threonine -> NH3 + 2-Oxobutyrate  (cytosol)
   Genes: aav:Aave_0929

16. Creatine amidinohydrolase (rxn01142_c), EC 3.5.3.3
   Creatine + H2O -> Sarcosine + Urea  (cytosol)
   Genes: djj:COP05_06865

17. SARCOX-RXN (rxn31075_c), EC 1.5.3.1
   H2O + O2 + Sarcosine -> H2O2 + Glycine + Formaldehyde  (cytosol)
   Genes: azo:azo3004

18. Aspartate Kinase (rxn27724_c), EC 2.7.2.4
   ATP + L-Aspartate <-> ADP + 4-Phospho-L-aspartate  (cytosol)
   Genes: ctt:CtCNB1_1206

19. Aspartate-Semialdehyde Dehydrogenase (rxn33374_c), EC 1.2.1.11
   4-Phospho-L-aspartate + NADPH + H+ <-> L-Aspartate4-semialdehyde + NADP + Phosphate  (cytosol)
   Genes: drg:H9K76_17290 or kci:CKCE_0405

20. Homoserine Dehydrogenase (rxn27933_c), EC 1.1.1.3
   NAD + L-Homoserine <-> NADH + H+ + L-Aspartate4-semialdehyde  (cytosol)
   Genes: dts:BI380_29175

21. Homoserine Dehydrogenase (rxn27932_c), EC 1.1.1.3
   NADP + L-Homoserine <-> NADPH + H+ + L-Aspartate4-semialdehyde  (cytosol)
   Genes: dts:BI380_29175

22. D-Glycerate Dehydrogenase (rxn38885_c), EC 1.1.1.79, 1.1.1.81
   NADP + Glycerate <-> NADPH + H+ + Hydroxypyruvate  (cytosol)
   Genes: asw:CVS48_10010 or acid:CBP33_08215

23. D-Glycerate Dehydrogenase (rxn27943_c), EC 1.1.1.26, 1.1.1.29, 1.1.1.81
   NAD + Glycerate <-> NADH + H+ + Hydroxypyruvate  (cytosol)
   Genes: asw:CVS48_10010 or acid:CBP33_08215

Genes: aji:C0Z10_10315, simp:C6571_01165, bph:Bphy_5971, six:BSY16_5786, age:AA314_08926, drg:H9K76_17290, kci:CKCE_0405, oto:ADJ79_01705, pcq:PcP3B5_36010, ack:C380_10915, pgm:PGRAT_22890, bic:LMTR13_25715, simp:C6571_12345, aav:Aave_0929, daa:AKL17_0185, satk:SA2016_3793, aav:Aave_2012, simp:C6571_17940, aaa:Acav_1974, ack:C380_06870, djj:COP05_06865, hyr:BSY239_1625, ctt:CtCNB1_1206, asw:CVS48_10010, acid:CBP33_08215, azo:azo3004, dts:BI380_29175, cke:B5M06_02035, acra:BSY15_2628, oto:ADJ79_10740